Biosynthesis of secondary metabolites - Paracoccus mutanolyticus (part 2 of 2)
KEGG pathway pmut01110
Organism: Paracoccus mutanolyticus (Prokaryotes > Bacteria > Alphaproteobacteria > Paracoccus)
The steps and any description are KEGG's general ones. This genome's genes are matched to them by orthology.
Only part of this genome's gene assignments is listed here.

## Further reactions
- Acetyl-CoA <=> Malonyl-CoA. ATP + Acetyl-CoA + HCO3- <=> ADP + Orthophosphate + Malonyl-CoA (R00742, EC 6.4.1.2). Catalysed by acetyl-CoA carboxylase carboxyl transferase subunit beta: DPM13_12115; acetyl-CoA carboxylase biotin carboxyl carrier protein: accB (DPM13_18285).
- Acetaldehyde <=> Acetate. Acetaldehyde + NAD+ + H2O <=> Acetate + NADH + H+ (R00710, EC 1.2.1.3). Catalysed by aldehyde dehydrogenase (NAD+): DPM13_11240.
- Malonyl-CoA <=> Dodecanoyl-[acyl-carrier protein]. Malonyl-CoA + Acetyl-CoA <=> Dodecanoyl-[acyl-carrier protein] (R11671). Catalysed by 3-oxoacyl-[acyl-carrier protein] reductase: DPM13_06965; enoyl-[acyl-carrier protein] reductase I: DPM13_13750, DPM13_13990.
- L-Aspartate <=> Oxaloacetate. L-Aspartate + 2-Oxoglutarate <=> Oxaloacetate + L-Glutamate (R00355, EC 2.6.1.1). Catalysed by aspartate aminotransferase: DPM13_18890; aspartate aminotransferase: DPM13_10935.
- Oxaloacetate <=> Phosphoenolpyruvate. ATP + Oxaloacetate <=> ADP + Phosphoenolpyruvate + CO2 (R00341, EC 4.1.1.49). Catalysed by phosphoenolpyruvate carboxykinase (ATP): DPM13_02715.
- Pyruvate <=> Phosphoenolpyruvate. ATP + Pyruvate <=> ADP + Phosphoenolpyruvate (R00200, EC 2.7.1.40). Catalysed by pyruvate kinase: pyk (DPM13_10785).
- Pyruvate <=> Acetyl-CoA. Pyruvate + CoA + NAD+ <=> Acetyl-CoA + CO2 + NADH + H+ (R00209, EC 1.2.1.104). Catalysed by pyruvate dehydrogenase E1 component subunit alpha: pdhA (DPM13_11215); pyruvate dehydrogenase E1 component subunit beta: DPM13_11210; dihydrolipoyl dehydrogenase: lpdA; pyruvate dehydrogenase E2 component (dihydrolipoyllysine-residue acetyltransferase): DPM13_11205.
- L-Tyrosine <=> 3-(4-Hydroxyphenyl)pyruvate. L-Tyrosine + 2-Oxoglutarate <=> 3-(4-Hydroxyphenyl)pyruvate + L-Glutamate (R00734, EC 2.6.1.1, 2.6.1.9). Catalysed by aspartate aminotransferase: DPM13_18890; aspartate aminotransferase: DPM13_10935; histidinol-phosphate aminotransferase: DPM13_16605.
- Dimethylallyl diphosphate <=> tRNA containing 6-isopentenyladenosine. Dimethylallyl diphosphate + tRNA adenine <=> Diphosphate + tRNA containing 6-isopentenyladenosine (R01122, EC 2.5.1.75). Catalysed by tRNA dimethylallyltransferase: DPM13_17640.
- Dimethylallyl diphosphate <=> 1-Hydroxy-2-methyl-2-butenyl 4-diphosphate. Dimethylallyl diphosphate + 2 Oxidized ferredoxin + H2O <=> 1-Hydroxy-2-methyl-2-butenyl 4-diphosphate + 2 Reduced ferredoxin + 2 H+ (R08210, EC 1.17.7.4). Catalysed by 4-hydroxy-3-methylbut-2-en-1-yl diphosphate reductase: DPM13_17255.
- Menaquinone <=> Menaquinol. Menaquinone + H+ + NADH <=> Menaquinol + NAD+ (R02964, EC 1.6.5.2). Catalysed by NAD(P)H dehydrogenase (quinone): DPM13_13115.
- (2S,3S)-2,3-Dihydro-2,3-dihydroxybenzoate <=> 2,3-Dihydroxybenzoate. (2S,3S)-2,3-Dihydro-2,3-dihydroxybenzoate + NAD+ <=> 2,3-Dihydroxybenzoate + NADH + H+ (R01505, EC 1.3.1.28). Catalysed by 2,3-dihydro-2,3-dihydroxybenzoate dehydrogenase: DPM13_06830.
- Isochorismate <=> Salicylate. Isochorismate <=> Salicylate + Pyruvate (R06602, EC 4.2.99.21). Catalysed by isochorismate pyruvate lyase: DPM13_04795.
- Phylloquinol <=> Phylloquinone. Phylloquinone + NADH + H+ <=> Phylloquinol + NAD+ (R03816, EC 1.6.5.2). Catalysed by NAD(P)H dehydrogenase (quinone): DPM13_13115.
- 2-Oxoglutarate <=> Succinyl-CoA. 2-Oxoglutarate + CoA + NAD+ <=> Succinyl-CoA + CO2 + NADH + H+ (R08549, EC 1.2.1.105). Catalysed by dihydrolipoyl dehydrogenase: lpdA; 2-oxoglutarate dehydrogenase E2 component (dihydrolipoamide succinyltransferase): DPM13_11740.
- L-Glutamate <=> 2-Oxoglutarate. 2 L-Glutamate + NADP+ <=> L-Glutamine + 2-Oxoglutarate + NADPH + H+ (R00114, EC 1.4.1.13). Catalysed by glutamate synthase (NADPH) small chain: DPM13_04625.
- N-Acetyl-L-glutamate <=> N-Acetyl-L-glutamate 5-phosphate. ATP + N-Acetyl-L-glutamate <=> ADP + N-Acetyl-L-glutamate 5-phosphate (R02649, EC 2.7.2.8). Catalysed by acetylglutamate kinase: argB (DPM13_12055).
- Heme <=> Heme O. Heme + H2O + trans,trans-Farnesyl diphosphate <=> Heme O + Diphosphate (R07411, EC 2.5.1.141). Catalysed by heme o synthase: DPM13_13460.
- Heme O <=> Heme A. Heme O + H2O + 2 Acceptor <=> Heme A + 2 Reduced acceptor (R07412, EC 1.17.99.9). Catalysed by heme a synthase: DPM13_17685.
- Heme <=> Biliverdin-IX-delta. Heme + 3 Reduced acceptor + 3 Oxygen <=> Biliverdin-IX-delta + CO + Fe2+ + 3 Acceptor + 3 H2O (R11816, EC 1.14.99.58). Catalysed by heme oxygenase (biliverdin-IX-beta and delta-forming): DPM13_19245.
- 3-Phospho-D-glycerate <=> 3-Phospho-D-glyceroyl phosphate. ATP + 3-Phospho-D-glycerate <=> ADP + 3-Phospho-D-glyceroyl phosphate (R01512, EC 2.7.2.3). Catalysed by phosphoglycerate kinase: pgk (DPM13_04530).
- 3-Phospho-D-glycerate <=> 3-Phosphonooxypyruvate. 3-Phospho-D-glycerate + NAD+ <=> 3-Phosphonooxypyruvate + NADH + H+ (R01513, EC 1.1.1.95). Catalysed by D-3-phosphoglycerate dehydrogenase / 2-oxoglutarate reductase: DPM13_11085.
- L-Serine <=> Pyruvate. L-Serine <=> Pyruvate + Ammonia (R00220, EC 4.3.1.19). Catalysed by threonine dehydratase: DPM13_04585.
- L-Cystathionine <=> L-Homocysteine. L-Cystathionine + H2O <=> L-Homocysteine + Ammonia + Pyruvate (R01286, EC 4.4.1.13). Catalysed by cysteine-S-conjugate beta-lyase: DPM13_04925.
- 2-(2'-Methylthio)ethylmalic acid <=> 3-(2'-Methylthio)ethylmalic acid (R08620, EC 4.2.1.170). Catalysed by 3-isopropylmalate/(R)-2-methylmalate dehydratase large subunit: leuC.
- 2-Oxo-5-methylthiopentanoic acid <=> Homomethionine. 2-Oxo-5-methylthiopentanoic acid + L-Amino acid <=> Homomethionine + 2-Oxo acid (R08622, EC 2.6.1.-). Catalysed by branched-chain amino acid aminotransferase: DPM13_09975.
- 2-Phospho-D-glycerate <=> 3-Phospho-D-glycerate (R01518, EC 5.4.2.12). Catalysed by 2,3-bisphosphoglycerate-independent phosphoglycerate mutase: DPM13_10715.
- Ammonia <=> L-Glutamine. L-Glutamine + H2O <=> L-Glutamate + Ammonia (R00256, EC 3.5.1.2, 6.3.5.5). Catalysed by carbamoyl-phosphate synthase small subunit: DPM13_13365; phosphoribosylformylglycinamidine synthase subunit PurQ / glutaminase: DPM13_12210.
- L-Proline <=> (S)-1-Pyrroline-5-carboxylate. L-Proline + NAD+ <=> (S)-1-Pyrroline-5-carboxylate + NADH + H+ (R01248, EC 1.5.1.2). Catalysed by pyrroline-5-carboxylate reductase: DPM13_04245.
- L-Proline <=> (S)-1-Pyrroline-5-carboxylate. L-Proline + NADP+ <=> (S)-1-Pyrroline-5-carboxylate + NADPH + H+ (R01251, EC 1.5.1.2). Catalysed by pyrroline-5-carboxylate reductase: DPM13_04245.
- Links D-Glyceraldehyde and D-Glycerate. D-Glyceraldehyde + NAD+ + H2O <=> D-Glycerate + NADH + H+ (R01752, EC 1.2.1.3). Catalysed by aldehyde dehydrogenase (NAD+): DPM13_11240.
- Phosphatidate <=> 1-Acyl-sn-glycerol 3-phosphate. Phosphatidate + CoA <=> 1-Acyl-sn-glycerol 3-phosphate + Acyl-CoA (R02241, EC 2.3.1.51). Catalysed by 1-acyl-sn-glycerol-3-phosphate acyltransferase: DPM13_05280.
- Phosphatidylethanolamine <=> Phosphatidyl-N-methylethanolamine. S-Adenosyl-L-methionine + Phosphatidylethanolamine <=> S-Adenosyl-L-homocysteine + Phosphatidyl-N-methylethanolamine (R02056, EC 2.1.1.17). Catalysed by phosphatidylethanolamine/phosphatidyl-N-methylethanolamine N-methyltransferase: DPM13_04470.
- Phosphatidyl-N-methylethanolamine <=> Phosphatidyl-N-dimethylethanolamine. S-Adenosyl-L-methionine + Phosphatidyl-N-methylethanolamine <=> S-Adenosyl-L-homocysteine + Phosphatidyl-N-dimethylethanolamine (R03424, EC 2.1.1.71). Catalysed by phosphatidylethanolamine/phosphatidyl-N-methylethanolamine N-methyltransferase: DPM13_04470.
- Phosphatidyl-N-dimethylethanolamine <=> Phosphatidylcholine. S-Adenosyl-L-methionine + Phosphatidyl-N-dimethylethanolamine <=> S-Adenosyl-L-homocysteine + Phosphatidylcholine (R01320, EC 2.1.1.71). Catalysed by phosphatidylethanolamine/phosphatidyl-N-methylethanolamine N-methyltransferase: DPM13_04470.
- N-Acetyl-L-glutamate 5-semialdehyde <=> N-Acetyl-L-glutamate 5-phosphate. N-Acetyl-L-glutamate 5-semialdehyde + Orthophosphate + NADP+ <=> N-Acetyl-L-glutamate 5-phosphate + NADPH + H+ (R03443, EC 1.2.1.38). Catalysed by N-acetyl-gamma-glutamyl-phosphate reductase: argC (DPM13_07040).
- D-Ribulose 5-phosphate <=> D-Xylulose 5-phosphate (R01529, EC 5.1.3.1). Catalysed by ribulose-phosphate 3-epimerase: DPM13_10160.
- D-Glyceraldehyde 3-phosphate <=> Glycerone phosphate (R01015, EC 5.3.1.1). Catalysed by triosephosphate isomerase (TIM): DPM13_13065.
- D-Glyceraldehyde 3-phosphate <=> 3-Phospho-D-glyceroyl phosphate. D-Glyceraldehyde 3-phosphate + Orthophosphate + NAD+ <=> 3-Phospho-D-glyceroyl phosphate + NADH + H+ (R01061, EC 1.2.1.12). Catalysed by glyceraldehyde 3-phosphate dehydrogenase (phosphorylating): gap (DPM13_02360).
- D-Glyceraldehyde 3-phosphate + D-Fructose 6-phosphate <=> D-Erythrose 4-phosphate + D-Xylulose 5-phosphate. D-Fructose 6-phosphate + D-Glyceraldehyde 3-phosphate <=> D-Erythrose 4-phosphate + D-Xylulose 5-phosphate (R01067, EC 2.2.1.1). Catalysed by transketolase: tkt (DPM13_10135), tkt (DPM13_18270).
- D-Glyceraldehyde 3-phosphate + Sedoheptulose 7-phosphate <=> D-Xylulose 5-phosphate + D-Ribose 5-phosphate. Sedoheptulose 7-phosphate + D-Glyceraldehyde 3-phosphate <=> D-Ribose 5-phosphate + D-Xylulose 5-phosphate (R01641, EC 2.2.1.1). Catalysed by transketolase: tkt.
- D-Glyceraldehyde 3-phosphate + Sedoheptulose 7-phosphate <=> D-Erythrose 4-phosphate + D-Fructose 6-phosphate. Sedoheptulose 7-phosphate + D-Glyceraldehyde 3-phosphate <=> D-Erythrose 4-phosphate + D-Fructose 6-phosphate (R08575, EC 2.2.1.2). Catalysed by transaldolase: fsa (DPM13_07270), fsa (DPM13_10765).
- D-Fructose 6-phosphate <=> D-Fructose 1,6-bisphosphate. D-Fructose 1,6-bisphosphate + H2O <=> D-Fructose 6-phosphate + Orthophosphate (R00762, EC 3.1.3.11). Catalysed by fructose-1,6-bisphosphatase II / sedoheptulose-1,7-bisphosphatase: glpX (DPM13_03445).
- 2-Oxoadipate <=> Glutaryl-CoA. 2-Oxoadipate + CoA + NAD+ <=> Glutaryl-CoA + CO2 + NADH + H+ (R01933, EC 1.2.1.-). Catalysed by dihydrolipoyl dehydrogenase: lpdA; 2-oxoglutarate dehydrogenase E2 component (dihydrolipoamide succinyltransferase): DPM13_11740.
- Indole <=> L-Tryptophan. L-Serine + Indole <=> L-Tryptophan + H2O (R00674, EC 4.2.1.20). Catalysed by tryptophan synthase alpha chain: DPM13_06670.
- Propanoyl-CoA <=> (S)-Methylmalonyl-CoA. ATP + Propanoyl-CoA + HCO3- <=> ADP + Orthophosphate + (S)-Methylmalonyl-CoA (R01859, EC 6.4.1.3). Catalysed by propionyl-CoA carboxylase beta subunit: DPM13_16695.
- Prephenate <=> 3-(4-Hydroxyphenyl)pyruvate. Prephenate + NAD+ <=> 3-(4-Hydroxyphenyl)pyruvate + CO2 + NADH + H+ (R01728, EC 1.3.1.12). Catalysed by cyclohexadieny/prephenate dehydrogenase: DPM13_16610.
- D-Glucose 1-phosphate <=> alpha-D-Glucose 6-phosphate (R00959, EC 5.4.2.2). Catalysed by phosphoglucomutase: DPM13_08720.
- beta-D-Glucose 6-phosphate <=> D-Glucono-1,5-lactone 6-phosphate. beta-D-Glucose 6-phosphate + NADP+ <=> D-Glucono-1,5-lactone 6-phosphate + NADPH + H+ (R02736, EC 1.1.1.363, 1.1.1.49). Catalysed by glucose-6-phosphate 1-dehydrogenase: zwf (DPM13_11365).
- D-Glucono-1,5-lactone 6-phosphate <=> 6-Phospho-D-gluconate. D-Glucono-1,5-lactone 6-phosphate + H2O <=> 6-Phospho-D-gluconate (R02035, EC 3.1.1.31). Catalysed by 6-phosphogluconolactonase: pgl (DPM13_11370).
- beta-D-Glucose 6-phosphate <=> D-Glucono-1,5-lactone 6-phosphate. beta-D-Glucose 6-phosphate + NAD+ <=> D-Glucono-1,5-lactone 6-phosphate + NADH + H+ (R10907, EC 1.1.1.363). Catalysed by glucose-6-phosphate 1-dehydrogenase: zwf.
- D-Glucose 1-phosphate <=> D-Glucose 6-phosphate (R08639, EC 5.4.2.2). Catalysed by phosphoglucomutase: DPM13_08720.
- 1D-myo-Inositol 3-phosphate <=> myo-Inositol. 1D-myo-Inositol 3-phosphate + H2O <=> myo-Inositol + Orthophosphate (R01187, EC 3.1.3.25). Catalysed by myo-inositol-1(or 4)-monophosphatase: DPM13_04725, DPM13_08540.
- L-Homoserine <=> O-Succinyl-L-homoserine. Succinyl-CoA + L-Homoserine <=> CoA + O-Succinyl-L-homoserine (R01777, EC 2.3.1.46). Catalysed by homoserine O-succinyltransferase/O-acetyltransferase: DPM13_02525.
- Succinate <=> Succinyl-CoA. ATP + Succinate + CoA <=> ADP + Orthophosphate + Succinyl-CoA (R00405, EC 6.2.1.5). Catalysed by succinyl-CoA synthetase beta subunit: DPM13_11760.
- Succinate <=> Fumarate. Quinone + Succinate <=> Hydroquinone + Fumarate (R02164, EC 1.3.5.1). Catalysed by succinate dehydrogenase iron-sulfur subunit: DPM13_11825; succinate dehydrogenase cytochrome b subunit: sdhC (DPM13_11800); succinate dehydrogenase membrane anchor subunit: DPM13_11805.
- Succinate <=> Succinyl-CoA. Succinyl-CoA + Acetate <=> Acetyl-CoA + Succinate (R10343, EC 2.8.3.18). Catalysed by succinyl-CoA:acetate CoA-transferase: DPM13_13525.
- L-Threonine <=> 2-Oxobutanoate. L-Threonine <=> 2-Oxobutanoate + Ammonia (R00996, EC 4.3.1.19). Catalysed by threonine dehydratase: DPM13_04585.
- Fe-coproporphyrin III <=> Coproporphyrin III. Fe-coproporphyrin III + 2 H+ <=> Coproporphyrin III + Fe2+ (R11329, EC 4.99.1.9). Catalysed by protoporphyrin/coproporphyrin ferrochelatase: DPM13_10070.
- Aminofructose 6-phosphate <=> Iminoerythrose 4-phosphate. Aminofructose 6-phosphate + D-Ribose 5-phosphate <=> Iminoerythrose 4-phosphate + Sedoheptulose 7-phosphate (R06590, EC 2.2.1.1). Catalysed by transketolase: tkt.
- AMP <=> ADP. ATP + AMP <=> 2 ADP (R00127, EC 2.7.4.3). Catalysed by adenylate kinase: DPM13_06030.
- IMP <=> 1-(5'-Phosphoribosyl)-5-formamido-4-imidazolecarboxamide. IMP + H2O <=> 1-(5'-Phosphoribosyl)-5-formamido-4-imidazolecarboxamide (R01127, EC 3.5.4.10). Catalysed by phosphoribosylaminoimidazolecarboxamide formyltransferase / IMP cyclohydrolase: purH (DPM13_06515).
- IMP <=> Xanthosine 5'-phosphate. IMP + NAD+ + H2O <=> Xanthosine 5'-phosphate + NADH + H+ (R01130, EC 1.1.1.205). Catalysed by IMP dehydrogenase: DPM13_13545.
- Xanthosine 5'-phosphate <=> Xanthine. Xanthosine 5'-phosphate + Diphosphate <=> Xanthine + 5-Phospho-alpha-D-ribose 1-diphosphate (R02142, EC 2.4.2.22). Catalysed by xanthine phosphoribosyltransferase: DPM13_13980.
- Xanthosine 5'-phosphate <=> Xanthosine. Xanthosine 5'-phosphate + H2O <=> Xanthosine + Orthophosphate (R02719, EC 3.1.3.5). Catalysed by 5'/3'-nucleotidase: DPM13_08465; 5'-nucleotidase / UDP-sugar diphosphatase: DPM13_02870.
- Xanthosine <=> Xanthine. Xanthosine + Orthophosphate <=> Xanthine + alpha-D-Ribose 1-phosphate (R02297, EC 2.4.2.1). Catalysed by purine-nucleoside phosphorylase: DPM13_11550.
- L-Asparagine <=> L-Aspartate. L-Asparagine + H2O <=> L-Aspartate + Ammonia (R00485, EC 3.5.1.1). Catalysed by L-asparaginase: DPM13_18580.
- Sulfate <=> Adenylyl sulfate. ATP + Sulfate <=> Diphosphate + Adenylyl sulfate (R00529, EC 2.7.7.4). Catalysed by sulfate adenylyltransferase: DPM13_14400.
- Ethanol <=> Acetaldehyde. Ethanol + NADP+ <=> Acetaldehyde + NADPH + H+ (R00746, EC 1.1.1.2). Catalysed by alcohol dehydrogenase (NADP+): DPM13_16015.
- 5-Phosphoribosylamine <=> 5-Phospho-alpha-D-ribose 1-diphosphate. 5-Phosphoribosylamine + Diphosphate + L-Glutamate <=> L-Glutamine + 5-Phospho-alpha-D-ribose 1-diphosphate + H2O (R01072, EC 2.4.2.14). Catalysed by amidophosphoribosyltransferase: DPM13_17950.
- L-Leucine <=> 4-Methyl-2-oxopentanoate. L-Leucine + 2-Oxoglutarate <=> 4-Methyl-2-oxopentanoate + L-Glutamate (R01090, EC 2.6.1.42). Catalysed by branched-chain amino acid aminotransferase: DPM13_09975.
- Apo-[acyl-carrier protein] <=> Acyl-carrier protein. CoA + Apo-[acyl-carrier protein] <=> Adenosine 3',5'-bisphosphate + Acyl-carrier protein (R01625, EC 2.7.8.7). Catalysed by holo-[acyl-carrier protein] synthase: DPM13_06335.
- (S)-3-Hydroxybutanoyl-CoA <=> Acetoacetyl-CoA. (S)-3-Hydroxybutanoyl-CoA + NAD+ <=> Acetoacetyl-CoA + NADH + H+ (R01975, EC 1.1.1.35). Catalysed by 3-hydroxyacyl-CoA dehydrogenase / enoyl-CoA hydratase / 3-hydroxybutyryl-CoA epimerase: DPM13_02815.
- N-Acetylornithine <=> N-Acetyl-L-glutamate 5-semialdehyde. N-Acetylornithine + 2-Oxoglutarate <=> N-Acetyl-L-glutamate 5-semialdehyde + L-Glutamate (R02283, EC 2.6.1.11). Catalysed by acetylornithine/N-succinyldiaminopimelate aminotransferase: DPM13_05415.
- (S)-3-Hydroxybutanoyl-CoA <=> Crotonoyl-CoA. (S)-3-Hydroxybutanoyl-CoA <=> Crotonoyl-CoA + H2O (R03026, EC 4.2.1.17). Catalysed by 3-hydroxyacyl-CoA dehydrogenase / enoyl-CoA hydratase / 3-hydroxybutyryl-CoA epimerase: DPM13_02815.
- 5-Phosphoribosylamine <=> 5'-Phosphoribosylglycinamide. ATP + 5-Phosphoribosylamine + Glycine <=> ADP + Orthophosphate + 5'-Phosphoribosylglycinamide (R04144, EC 6.3.4.13). Catalysed by phosphoribosylamine---glycine ligase: DPM13_01635.
- 5'-Phosphoribosylglycinamide <=> 5'-Phosphoribosyl-N-formylglycinamide. 10-Formyltetrahydrofolate + 5'-Phosphoribosylglycinamide <=> Tetrahydrofolate + 5'-Phosphoribosyl-N-formylglycinamide (R04325, EC 2.1.2.2). Catalysed by phosphoribosylglycinamide formyltransferase 1: DPM13_17955.
- 5'-Phosphoribosyl-N-formylglycinamide <=> 2-(Formamido)-N1-(5'-phosphoribosyl)acetamidine. ATP + 5'-Phosphoribosyl-N-formylglycinamide + L-Glutamine + H2O <=> ADP + Orthophosphate + 2-(Formamido)-N1-(5'-phosphoribosyl)acetamidine + L-Glutamate (R04463, EC 6.3.5.3). Catalysed by phosphoribosylformylglycinamidine synthase subunit PurS: DPM13_02765; phosphoribosylformylglycinamidine synthase subunit PurQ / glutaminase: DPM13_12210.
- 2-(Formamido)-N1-(5'-phosphoribosyl)acetamidine <=> Aminoimidazole ribotide. ATP + 2-(Formamido)-N1-(5'-phosphoribosyl)acetamidine <=> ADP + Orthophosphate + Aminoimidazole ribotide (R04208, EC 6.3.3.1). Catalysed by phosphoribosylformylglycinamidine cyclo-ligase: DPM13_17960.
- 5-Carboxyamino-1-(5-phospho-D-ribosyl)imidazole <=> 1-(5-Phospho-D-ribosyl)-5-amino-4-imidazolecarboxylate (R07405, EC 5.4.99.18). Catalysed by 5-(carboxyamino)imidazole ribonucleotide mutase: purE (DPM13_04265).
- 1-(5-Phospho-D-ribosyl)-5-amino-4-imidazolecarboxylate <=> 1-(5'-Phosphoribosyl)-5-amino-4-(N-succinocarboxamide)-imidazole. ATP + 1-(5-Phospho-D-ribosyl)-5-amino-4-imidazolecarboxylate + L-Aspartate <=> ADP + Orthophosphate + 1-(5'-Phosphoribosyl)-5-amino-4-(N-succinocarboxamide)-imidazole (R04591, EC 6.3.2.6). Catalysed by phosphoribosylaminoimidazole-succinocarboxamide synthase: DPM13_02760.
- 1-(5'-Phosphoribosyl)-5-amino-4-(N-succinocarboxamide)-imidazole <=> 1-(5'-Phosphoribosyl)-5-amino-4-imidazolecarboxamide. 1-(5'-Phosphoribosyl)-5-amino-4-(N-succinocarboxamide)-imidazole <=> Fumarate + 1-(5'-Phosphoribosyl)-5-amino-4-imidazolecarboxamide (R04559, EC 4.3.2.2). Catalysed by adenylosuccinate lyase: DPM13_02280.
- 1-(5'-Phosphoribosyl)-5-amino-4-imidazolecarboxamide <=> 1-(5'-Phosphoribosyl)-5-formamido-4-imidazolecarboxamide. 10-Formyltetrahydrofolate + 1-(5'-Phosphoribosyl)-5-amino-4-imidazolecarboxamide <=> Tetrahydrofolate + 1-(5'-Phosphoribosyl)-5-formamido-4-imidazolecarboxamide (R04560, EC 2.1.2.3). Catalysed by phosphoribosylaminoimidazolecarboxamide formyltransferase / IMP cyclohydrolase: purH.
- (2S,3S)-3-Hydroxy-2-methylbutanoyl-CoA <=> 2-Methylacetoacetyl-CoA. (2S,3S)-3-Hydroxy-2-methylbutanoyl-CoA + NAD+ <=> 2-Methylacetoacetyl-CoA + NADH + H+ (R04203, EC 1.1.1.35). Catalysed by 3-hydroxyacyl-CoA dehydrogenase / enoyl-CoA hydratase / 3-hydroxybutyryl-CoA epimerase: DPM13_02815.
- (2S,3S)-3-Hydroxy-2-methylbutanoyl-CoA <=> 2-Methylbut-2-enoyl-CoA. (2S,3S)-3-Hydroxy-2-methylbutanoyl-CoA <=> 2-Methylbut-2-enoyl-CoA + H2O (R04204, EC 4.2.1.17). Catalysed by 3-hydroxyacyl-CoA dehydrogenase / enoyl-CoA hydratase / 3-hydroxybutyryl-CoA epimerase: DPM13_02815.
- 2-Octaprenyl-3-methyl-5-hydroxy-6-methoxy-1,4-benzoquinone <=> Ubiquinone-8. 2-Octaprenyl-3-methyl-5-hydroxy-6-methoxy-1,4-benzoquinone + S-Adenosyl-L-methionine <=> Ubiquinone-8 + S-Adenosyl-L-homocysteine (R05614, EC 2.1.1.64). Catalysed by 2-polyprenyl-6-hydroxyphenyl methylase / 3-demethylubiquinone-9 3-methyltransferase: DPM13_10040.
- UDP-glucose <=> D-Glucose 1-phosphate. UTP + D-Glucose 1-phosphate <=> Diphosphate + UDP-glucose (R00289, EC 2.7.7.9). Catalysed by UTP--glucose-1-phosphate uridylyltransferase: DPM13_10530.
- UDP-glucose <=> Amylose. UDP-glucose + Amylose <=> UDP + Amylose (R00292, EC 2.4.1.11). Catalysed by glycogen synthase: DPM13_00245.
- D-Fructose <=> D-Fructose 6-phosphate. ATP + D-Fructose <=> ADP + D-Fructose 6-phosphate (R00760, EC 2.7.1.4). Catalysed by fructokinase: DPM13_03020.
- Links UDP-glucose and UDP-6-sulfoquinovose. UDP-glucose + Sulfite <=> UDP-6-sulfoquinovose + H2O (R05775, EC 3.13.1.1). Catalysed by UDP-sulfoquinovose synthase: DPM13_07725.
- Enzyme N6-(dihydrolipoyl)lysine + NAD+ <=> Enzyme N6-(lipoyl)lysine + NADH + H+ (R07618, EC 1.8.1.4). Catalysed by dihydrolipoyl dehydrogenase: lpdA.
